filtered-Reactions.tbl (DriesClose/Validation-PaRMMoSaHN): guanosine nucleotides degradation III
Organism: an organism or community that the file does not name
12 reactions and 2 genes.

- Phosphate + Adenosine <-> Adenine + Ribose 1-phosphate in the cytosol. Adenosine:phosphate alpha-D-ribosyltransferase (EC 2.4.2.1), encoded by KMAKEL_05730. KEGG R01561; MetaNetX MNXR103343.
- Phosphate + Deoxyadenosine <-> Adenine + deoxyribose-1-phosphate in the cytosol. Deoxyadenosine:orthophosphate ribosyltransferase (EC 2.4.2.1), encoded by KMAKEL_05730. KEGG R02557; MetaNetX MNXR103344.
- Phosphate + Deoxyguanosine <-> Guanine + deoxyribose-1-phosphate in the cytosol. Deoxyguanosine:orthophosphate ribosyltransferase (EC 2.4.2.1), encoded by KMAKEL_05730. KEGG R01969; MetaNetX MNXR103346.
- H+ + H2O + Guanine -> NH3 + XAN in the cytosol. Guanine aminohydrolase (EC 3.5.4.3), encoded by KMAKEL_05615. KEGG R01676; MetaNetX MNXR100464.
- Phosphate + Guanosine <-> Ribose 1-phosphate + Guanine in the cytosol. guanosine:phosphate alpha-D-ribosyltransferase (EC 2.4.2.1), encoded by KMAKEL_05730. KEGG R02147; MetaNetX MNXR103345.
- Phosphate + Inosine <-> Ribose 1-phosphate + HYXN in the cytosol. inosine:phosphate alpha-D-ribosyltransferase (EC 2.4.2.1), encoded by KMAKEL_05730. KEGG R01863; MetaNetX MNXR103347.
- Phosphate + Deoxyinosine <-> HYXN + deoxyribose-1-phosphate in the cytosol. Deoxyinosine:orthophosphate ribosyltransferase (EC 2.4.2.1), encoded by KMAKEL_05730. KEGG R02748; MetaNetX MNXR103348.
- Phosphate + Deoxyuridine <-> Uracil + deoxyribose-1-phosphate in the cytosol. deoxyuridine:orthophosphate 2-deoxy-D-ribosyltransferase (EC 2.4.2.1), encoded by KMAKEL_05730. KEGG R02484; MetaNetX MNXR97818.
- Phosphate + Nebularine <-> Ribose 1-phosphate + Purine in the cytosol. purine-nucleoside:phosphate ribosyltransferase (EC 2.4.2.1), encoded by KMAKEL_05730. KEGG R08368; MetaNetX MNXR103350.
- Phosphate + N-Ribosylnicotinamide -> H+ + Ribose 1-phosphate + Nicotinamide in the cytosol. N-Ribosylnicotinamide:orthophosphate ribosyltransferase (EC 2.4.2.1), encoded by KMAKEL_05730. KEGG R02294; MetaNetX MNXR103048.
- Phosphate + Nicotinate D-ribonucleoside -> H+ + Ribose 1-phosphate + Niacin in the cytosol. Nicotinate D-ribonucleoside:orthophosphate ribosyltransferase (EC 2.4.2.1), encoded by KMAKEL_05730. KEGG R02295; MetaNetX MNXR102011.
- Phosphate + Xanthosine -> Ribose 1-phosphate + XAN in the cytosol. Xanthosine:orthophosphate ribosyltransferase (EC 2.4.2.1), encoded by KMAKEL_05730. KEGG R02297; MetaNetX MNXR103349.